De Novo Triacylglycerol Biosynthesis TG(24:1(15Z)/20:5(5Z,8Z,11Z,14Z,17Z)/20:4(8Z,11Z,14Z,17Z)) (SMP0024098, PW024973)

Organism: Homo sapiens
Category: Metabolic

Reactions and transport
1. NADH + Dihydroxyacetone phosphate + Hydrogen Ion => NAD + Glycerol 3-phosphate; enzyme: Glycerol-3-phosphate dehydrogenase [NAD(+)], cytoplasmic (GPD1)
2. Nervonoyl-CoA + Glycerol 3-phosphate => Coenzyme A + LPA(24:1(15Z)/0:0); enzyme: Glycerol-3-phosphate acyltransferase 1, mitochondrial (GPAM)
3. Eicosapentaenoyl-CoA + LPA(24:1(15Z)/0:0) => Coenzyme A + PA(24:1(15Z)/20:5(5Z,8Z,11Z,14Z,17Z)); enzyme: 1-acyl-sn-glycerol-3-phosphate acyltransferase alpha (AGPAT1)
4. Water + PA(24:1(15Z)/20:5(5Z,8Z,11Z,14Z,17Z)) => DG(24:1(15Z)/20:5(5Z,8Z,11Z,14Z,17Z)/0:0) + Phosphate; enzyme: Phosphatidate phosphatase LPIN1 (LPIN1)
5. DG(24:1(15Z)/20:5(5Z,8Z,11Z,14Z,17Z)/0:0) + Eicosatetraenoyl-CoA => Coenzyme A + TG(24:1(15Z)/20:5(5Z,8Z,11Z,14Z,17Z)/20:4(8Z,11Z,14Z,17Z)); enzyme: Diacylglycerol O-acyltransferase 1 (DGAT1)

Linked pathways
Glycolysis via Dihydroxyacetone phosphate

Proteins
Glycerol-3-phosphate acyltransferase 1, mitochondrial (GPAM, Q9HCL2); Glycerol-3-phosphate dehydrogenase [NAD(+)], cytoplasmic (GPD1, P21695); 1-acyl-sn-glycerol-3-phosphate acyltransferase alpha (AGPAT1, Q99943); Diacylglycerol O-acyltransferase 1 (DGAT1, O75907); Phosphatidate phosphatase LPIN1 (LPIN1, Q14693)

Metabolites
Coenzyme A; DG(24:1(15Z)/20:5(5Z,8Z,11Z,14Z,17Z)/0:0); Dihydroxyacetone phosphate; Eicosapentaenoyl-CoA; Eicosatetraenoyl-CoA; Glycerol 3-phosphate; Hydrogen Ion; LPA(24:1(15Z)/0:0); NAD; NADH; Nervonoyl-CoA; PA(24:1(15Z)/20:5(5Z,8Z,11Z,14Z,17Z)); Phosphate; TG(24:1(15Z)/20:5(5Z,8Z,11Z,14Z,17Z)/20:4(8Z,11Z,14Z,17Z)); Water

Description
A triglyceride (TG, triacylglycerol, TAG, or triacylglyceride) is an ester derived from glycerol and three fatty acids. Triglycerides are the main constituents of body fat in humans and other animals, as well as vegetable fat. They are also present in the blood to enable the bidirectional transference of adipose fat and blood glucose from the liver, and are a major component of human skin oils. (Wikipedia) De novo biosynthesis of triglycerides is also known as the phosphatidic acid pathway, and it is mainly associated with the liver and adipose tissue. All membrane-localized enzymes are coloured dark green in the image. First, dihydroxyacetone phosphate (or glycerone phosphate) from glycolysis is used by the cytosolic enzyme glycerol-3-phosphate dehydrogenase [NAD(+)] to synthesize sn-glycerol 3-phosphate. Second, the mitochondrial outer membrane enzyme glycerol-3-phosphate acyltransferase esterifies an acyl-group to the sn-1 position of sn-glycerol 3-phosphate to form 1-acyl-sn-glycerol 3-phosphate (lysophosphatidic acid or LPA). The next three steps are localized to the endoplasmic reticulum membrane. The enzyme 1-acyl-sn-glycerol-3-phosphate acyltransferase converts LPA into phosphatidic acid (1,2-diacyl-sn-glycerol 3-phosphate) by esterifying an acyl-group to the sn-2 position of the glycerol backbone. Next, magnesium-dependent phosphatidate phosphatase catalyzes the conversion of phosphatidic acid into diacylglycerol. Last, the enzyme diacylglycerol O-acyltransferase synthesizes triacylglycerol from diacylglycerol and a fatty acyl-CoA.

References
PMID 18238778, PMID 21873652, PMID 16214399, PMID 8944226, PMID 24549054, PMID 7772607, PMID 14702039, PMID 17974005